GCA_001077535.2 (dienerlab/2026_strain_course): guanosine nucleotides degradation III
Organism: an organism or community that the file does not name
27 reactions and 5 genes.

- H2O + AMP -> Phosphate + Adenosine in the cytosol. Adenosine 5'-monophosphate phosphohydrolase (EC 3.1.3.5), encoded by CP011968_1_3533. KEGG R00183; MetaNetX MNXR102037.
- Phosphate + Adenosine <-> Adenine + Ribose 1-phosphate in the cytosol. Adenosine:phosphate alpha-D-ribosyltransferase (EC 2.4.2.1), encoded by CP011968_1_1171 or CP011968_1_1603. KEGG R01561; MetaNetX MNXR103343.
- Phosphate + Deoxyadenosine <-> Adenine + deoxyribose-1-phosphate in the cytosol. Deoxyadenosine:orthophosphate ribosyltransferase (EC 2.4.2.1), encoded by CP011968_1_1171 or CP011968_1_1603. KEGG R02557; MetaNetX MNXR103344.
- Phosphate + Deoxyguanosine <-> Guanine + deoxyribose-1-phosphate in the cytosol. Deoxyguanosine:orthophosphate ribosyltransferase (EC 2.4.2.2, 2.4.2.4), encoded by CP011968_1_1171 or CP011968_1_1172 or CP011968_1_1603. KEGG R01969; MetaNetX MNXR103346.
- H2O + H+ + Guanine -> NH3 + XAN in the cytosol. Guanine aminohydrolase (EC 3.5.4.3), encoded by CP011968_1_1604. KEGG R01676; MetaNetX MNXR100464.
- Phosphate + Guanosine <-> Ribose 1-phosphate + Guanine in the cytosol. guanosine:phosphate alpha-D-ribosyltransferase (EC 2.4.2.1), encoded by CP011968_1_1171 or CP011968_1_1603. KEGG R02147; MetaNetX MNXR103345.
- Phosphate + Inosine <-> Ribose 1-phosphate + HYXN in the cytosol. inosine:phosphate alpha-D-ribosyltransferase (EC 2.4.2.1), encoded by CP011968_1_1171 or CP011968_1_1603. KEGG R01863; MetaNetX MNXR103347.
- Phosphate + Deoxyinosine <-> HYXN + deoxyribose-1-phosphate in the cytosol. Deoxyinosine:orthophosphate ribosyltransferase (EC 2.4.2.2, 2.4.2.4), encoded by CP011968_1_1171 or CP011968_1_1172 or CP011968_1_1603. KEGG R02748; MetaNetX MNXR103348.
- Phosphate + Deoxyuridine <-> Uracil + deoxyribose-1-phosphate in the cytosol. deoxyuridine:orthophosphate 2-deoxy-D-ribosyltransferase (EC 2.4.2.2, 2.4.2.4), encoded by CP011968_1_1171 or CP011968_1_1172 or CP011968_1_1603. KEGG R02484; MetaNetX MNXR97818.
- Phosphate + Nebularine <-> Ribose 1-phosphate + Purine in the cytosol. purine-nucleoside:phosphate ribosyltransferase (EC 2.4.2.1), encoded by CP011968_1_1171 or CP011968_1_1603. KEGG R08368; MetaNetX MNXR103350.
- H2O + CMP -> Phosphate + Cytidine in the cytosol. Cytidine-5'-monophosphate phosphohydrolase (EC 3.1.3.5), encoded by CP011968_1_3533. KEGG R00511; MetaNetX MNXR102034.
- H2O + UMP -> Phosphate + Uridine in the cytosol. Uridine 5'-monophosphate phosphohydrolase (EC 3.1.3.5), encoded by CP011968_1_3533. KEGG R00963; MetaNetX MNXR102032.
- H2O + IMP -> Phosphate + Inosine in the cytosol. Inosine 5'-monophosphate phosphohydrolase (EC 3.1.3.5), encoded by CP011968_1_3533. KEGG R01126; MetaNetX MNXR102030.
- H2O + GMP -> Phosphate + Guanosine in the cytosol. Guanosine 5'-monophosphate phosphohydrolase (EC 3.1.3.5), encoded by CP011968_1_3533. KEGG R01227; MetaNetX MNXR100381.
- H2O + dTMP -> Phosphate + Thymidine in the cytosol. Thymidylate 5'-phosphohydrolase (EC 3.1.3.5), encoded by CP011968_1_3533. KEGG R01569; MetaNetX MNXR102035.
- H2O + dCMP -> Phosphate + Deoxycytidine in the cytosol. 2'-Deoxycytidine 5'-monophosphate phosphohydrolase (EC 3.1.3.5), encoded by CP011968_1_3533. KEGG R01664; MetaNetX MNXR102033.
- H2O + dGMP -> Phosphate + Deoxyguanosine in the cytosol. 2'-Deoxyguanosine 5'-monophosphate phosphohydrolase (EC 3.1.3.5), encoded by CP011968_1_3533. KEGG R01968; MetaNetX MNXR102038.
- H2O + dAMP -> Phosphate + Deoxyadenosine in the cytosol. 2'-Deoxyadenosine 5'-monophosphate phosphohydrolase (EC 3.1.3.5), encoded by CP011968_1_3533. KEGG R02088; MetaNetX MNXR102036.
- H2O + dUMP -> Phosphate + Deoxyuridine in the cytosol. 2'-Deoxyuridine 5'-monophosphate phosphohydrolase (EC 3.1.3.5), encoded by CP011968_1_3533. KEGG R02102; MetaNetX MNXR102028.
- H2O + Nicotinamide ribonucleotide -> Phosphate + N-Ribosylnicotinamide in the cytosol. Nicotinamide ribonucleotide phosphohydrolase (EC 3.1.3.5), encoded by CP011968_1_3533. KEGG R02323; MetaNetX MNXR101970.
- Phosphate + N-Ribosylnicotinamide -> H+ + Ribose 1-phosphate + Nicotinamide in the cytosol. N-Ribosylnicotinamide:orthophosphate ribosyltransferase (EC 2.4.2.1), encoded by CP011968_1_1171 or CP011968_1_1603. KEGG R02294; MetaNetX MNXR103048.
- H2O + XMP -> Phosphate + Xanthosine in the cytosol. Xanthosine 5'-phosphate phosphohydrolase (EC 3.1.3.5), encoded by CP011968_1_3533. KEGG R02719; MetaNetX MNXR102029.
- Phosphate + Xanthosine -> Ribose 1-phosphate + XAN in the cytosol. Xanthosine:orthophosphate ribosyltransferase (EC 2.4.2.1), encoded by CP011968_1_1171 or CP011968_1_1603. KEGG R02297; MetaNetX MNXR103349.
- H2O + Nicotinate ribonucleotide -> Phosphate + Nicotinate D-ribonucleoside in the cytosol. Nicotinate D-ribonucleotide phosphohydrolase (EC 3.1.3.5), encoded by CP011968_1_3533. KEGG R03346; MetaNetX MNXR102027.
- Phosphate + Nicotinate D-ribonucleoside -> H+ + Ribose 1-phosphate + Niacin in the cytosol. Nicotinate D-ribonucleoside:orthophosphate ribosyltransferase (EC 2.4.2.1), encoded by CP011968_1_1171 or CP011968_1_1603. KEGG R02295; MetaNetX MNXR102011.
- H2O + 5'-Ribonucleotide -> Phosphate + H+ + Ribonucleoside in the cytosol. 5'-ribonucleotide phosphohydrolase (EC 3.1.3.5), encoded by CP011968_1_3533. KEGG R07297; MetaNetX MNXR110972.
- H2O + dIMP -> Phosphate + Deoxyinosine in the cytosol. 5'-nucleotidase (dIMP) (EC 3.1.3.5), encoded by CP011968_1_3533.

Genes: CP011968_1_3533, CP011968_1_1171, CP011968_1_1603, CP011968_1_1604, CP011968_1_1172